De Novo Triacylglycerol Biosynthesis TG(15:0/18:1(9Z)/18:3(9Z,12Z,15Z)) (SMP0073621, PW074637)

Organism: Bos taurus
Category: Metabolic

Description
A triglyceride (TG, triacylglycerol, TAG, or triacylglyceride) is an ester derived from glycerol and three fatty acids. Triglycerides are the main constituents of body fat in humans and other animals, as well as vegetable fat. They are also present in the blood to enable the bidirectional transference of adipose fat and blood glucose from the liver, and are a major component of human skin oils (Wikipedia). De novo biosynthesis of triglycerides is also known as the phosphatidic acid pathway, and it is mainly associated with the liver and adipose tissue. All membrane-localized enzymes are coloured dark green in the image. First, dihydroxyacetone phosphate (or glycerone phosphate) from glycolysis is used by the cytosolic enzyme glycerol-3-phosphate dehydrogenase [NAD(+)] to synthesize sn-glycerol 3-phosphate. Second, the mitochondrial outer membrane enzyme glycerol-3-phosphate acyltransferase esterifies an acyl-group to the sn-1 position of sn-glycerol 3-phosphate to form 1-acyl-sn-glycerol 3-phosphate (lysophosphatidic acid or LPA). The next three steps are localized to the endoplasmic reticulum membrane. The enzyme 1-acyl-sn-glycerol-3-phosphate acyltransferase converts LPA into phosphatidic acid (1,2-diacyl-sn-glycerol 3-phosphate) by esterifying an acyl-group to the sn-2 position of the glycerol backbone. Next, magnesium-dependent phosphatidate phosphatase catalyzes the conversion of phosphatidic acid into diacylglycerol. Last, the enzyme diacylglycerol O-acyltransferase synthesizes triacylglycerol from diacylglycerol and a fatty acyl-CoA.

Proteins
Glycerol-3-phosphate dehydrogenase [NAD(+)], cytoplasmic (GPD1, Q5EA88); Dihydroxyacetone phosphate acyltransferase (GNPAT, A4IF87); Lipin 1 (LPIN1, E1BPE8); Diacylglycerol O-acyltransferase 1 (DGAT1, Q8MK44); 1-acyl-sn-glycerol-3-phosphate acyltransferase alpha (AGPAT1, Q95JH2)

Metabolites
Coenzyme A; DG(15:0/18:1(9Z)/0:0); Dihydroxyacetone phosphate; Glycerol 3-phosphate; Hydrogen Ion; LPA(15:0/0:0); NAD; NADH; Oleoyl-CoA; PA(15:0/18:1(9Z)); Pentadecanoyl-CoA; Phosphate; TG(15:0/18:1(9Z)/18:3(9Z,12Z,15Z))[iso6]; Water; alpha-Linolenoyl-CoA

Reactions
1. NADH + Dihydroxyacetone phosphate + Hydrogen Ion => NAD + Glycerol 3-phosphate; catalysed by Glycerol-3-phosphate dehydrogenase [NAD(+)], cytoplasmic (GPD1)
2. Pentadecanoyl-CoA + Glycerol 3-phosphate => Coenzyme A + LPA(15:0/0:0); catalysed by Dihydroxyacetone phosphate acyltransferase (GNPAT)
3. Transport: LPA(15:0/0:0) [Mitochondrial Outer Membrane] => LPA(15:0/0:0) [Endoplasmic Reticulum Membrane]
4. Oleoyl-CoA + LPA(15:0/0:0) => Coenzyme A + PA(15:0/18:1(9Z)); catalysed by 1-acyl-sn-glycerol-3-phosphate acyltransferase alpha (AGPAT1)
5. Water + PA(15:0/18:1(9Z)) => DG(15:0/18:1(9Z)/0:0) + Phosphate; catalysed by Lipin 1 (LPIN1)
6. DG(15:0/18:1(9Z)/0:0) + alpha-Linolenoyl-CoA => Coenzyme A + TG(15:0/18:1(9Z)/18:3(9Z,12Z,15Z))[iso6]; catalysed by Diacylglycerol O-acyltransferase 1 (DGAT1)

Linked pathways
Glycolysis via Dihydroxyacetone phosphate